Phosphatidylcholine Biosynthesis PC(22:4(7Z,10Z,13Z,16Z)/20:1(11Z)) (PW168356)

Organism: Rattus norvegicus
Category: Metabolic
Propagated by homology from PW015766

Summary
Phosphatidylcholines (PC) are a class of phospholipids that incorporate a phosphocholine headgroup into a diacylglycerol backbone. They are the most abundant phospholipid in eukaryotic cell membranes and has both structural and signalling roles. In eukaryotes, there exist two phosphatidylcholine biosynthesis pathways: the Kennedy pathway and the methylation pathway. The Kennedy pathway begins with the direct phosphorylation of free choline into phosphocholine followed by conversion into CDP-choline and subsequently phosphatidylcholine. It is the major synthesis route in animals. The methylation pathway involves the 3 successive methylations of phosphatidylethanolamine to form phosphatidylcholine. The first reaction of the Kennedy pathway involves the cytosol-localized enzyme choline/ethanolamine kinase catalyzing the conversion of choline into phosphocholine. Second, choline-phosphate cytidylyltransferase, localized to the endoplasmic reticulum membrane, catalyzes the conversion of phosphocholine to CDP-choline. Last, choline/ethanolaminephosphotransferase catalyzes phosphatidylcholine biosynthesis from CDP-choline. It requires either magnesium or manganese ions as cofactors. A parallel Kennedy pathway forms phosphatidylethanolamine from ethanolamine - the only difference being a different enzyme, ethanolamine-phosphate cytidylyltransferase, catalyzing the second step. Phosphatidylethanolamine is also synthesized from phosphatidylserine in the mitochondrial membrane by phosphatidylserine decarboxylase. Phosphatidylethanolamine funnels into the methylation pathway in which phosphatidylethanolamine N-methyltransferase (PEMT) then catalyzes three sequential N-methylation steps to convert phosphatidylethanolamine to phosphatidylcholine. PEMT uses S-adenosyl-L-methionine as a methyl donor.

Reactions among these elements
1. Ethanolamine + Adenosine triphosphate => O-Phosphoethanolamine + Adenosine diphosphate + Hydrogen Ion; catalyst: Choline/ethanolamine kinase (Chka)
2. Cytidine triphosphate + O-Phosphoethanolamine => Pyrophosphate + CDP-ethanolamine; catalyst: Ethanolamine-phosphate cytidylyltransferase (Pcyt2)
3. CDP-ethanolamine + DG(22:4(7Z,10Z,13Z,16Z)/20:1(11Z)/0:0) => Cytidine monophosphate + PE(22:4(7Z,10Z,13Z,16Z)/20:1(11Z)); catalyst: Choline/ethanolaminephosphotransferase
4. S-Adenosylmethionine + PE(22:4(7Z,10Z,13Z,16Z)/20:1(11Z)) => S-Adenosylhomocysteine + PE-NMe(22:4(7Z,10Z,13Z,16Z)/20:1(11Z)); catalyst: Phosphatidylethanolamine N-methyltransferase
5. PE-NMe(22:4(7Z,10Z,13Z,16Z)/20:1(11Z)) + S-Adenosylmethionine => PE-NMe2(22:4(7Z,10Z,13Z,16Z)/20:1(11Z)) + S-Adenosylhomocysteine; catalyst: Phosphatidylethanolamine N-methyltransferase
6. S-Adenosylmethionine + PE-NMe2(22:4(7Z,10Z,13Z,16Z)/20:1(11Z)) => S-Adenosylhomocysteine + PC(22:4(7Z,10Z,13Z,16Z)/20:1(11Z)); catalyst: Phosphatidylethanolamine N-methyltransferase
7. Choline + Adenosine triphosphate => Phosphorylcholine + Adenosine diphosphate; catalyst: Choline/ethanolamine kinase (Chka)
8. Phosphorylcholine + Cytidine triphosphate + Hydrogen Ion => CDP-Choline + Pyrophosphate; catalyst: Choline-phosphate cytidylyltransferase (Pcyt1a)
9. CDP-Choline + DG(22:4(7Z,10Z,13Z,16Z)/20:1(11Z)/0:0) => Cytidine monophosphate + Hydrogen Ion + PC(22:4(7Z,10Z,13Z,16Z)/20:1(11Z)); catalyst: Choline/ethanolaminephosphotransferase
10. Phosphorylcholine => CDP-Choline; catalyst: Choline-phosphate cytidylyltransferase A (Pcyt2)
11. PS(22:4(7Z,10Z,13Z,16Z)/20:1(11Z)) => PE(22:4(7Z,10Z,13Z,16Z)/20:1(11Z)) + Carbon dioxide; catalyst: Phosphatidylserine decarboxylase

Proteins
Ethanolamine-phosphate cytidylyltransferase (Pcyt2, Q6AZ30); Ethanolamine-phosphate cytidylyltransferase (Pcyt2, O88637); Phosphatidylethanolamine N-methyltransferase (Pemt, Q08388); Phosphatidylethanolamine N-methyltransferase (Pemt, Q5BK89); Choline-phosphate cytidylyltransferase; Choline/ethanolamine kinase; Choline/EthanolaminePhosphoTransferase

Genes in the diagram
Pcyt1b, Etnk2, Selenoi, Pisd

Metabolites
Adenosine diphosphate; Adenosine triphosphate; Carbon dioxide; CDP-Choline; CDP-ethanolamine; Choline; Cytidine monophosphate; Cytidine triphosphate; DG(22:4(7Z,10Z,13Z,16Z)/20:1(11Z)/0:0); Ethanolamine; Hydrogen Ion; O-Phosphoethanolamine; PC(22:4(7Z,10Z,13Z,16Z)/20:1(11Z)); PE(22:4(7Z,10Z,13Z,16Z)/20:1(11Z)); PE-NMe(22:4(7Z,10Z,13Z,16Z)/20:1(11Z)); PE-NMe2(22:4(7Z,10Z,13Z,16Z)/20:1(11Z)); Phosphorylcholine; PS(22:4(7Z,10Z,13Z,16Z)/20:1(11Z)); Pyrophosphate; S-Adenosylhomocysteine; S-Adenosylmethionine